Drain reactions (Alcohols) in Aspergillus
Subsystem of panAsp_v3 (panAsp-GEM), a genome-scale metabolic model of Aspergillus. It holds 9 reactions.

Boundary reactions, cytoplasm, leaves the system: methanol; ethanol; glycerol; erythritol; D-arabinitol; xylitol; galactitol; D-mannitol; D-sorbitol.